A KEGG organism pathway
Organism: Pseudomonas sp. UW4 (Prokaryotes > Bacteria > other Gammaproteobacteria > Pseudomonas)
The steps and any description are KEGG's general ones. This genome's genes are matched to them by orthology.

## Reaction sequence 1
1. D-Fructose 6-phosphate => D-Glucosamine 6-phosphate. L-Glutamine + D-Fructose 6-phosphate <=> L-Glutamate + D-Glucosamine 6-phosphate (R00768, EC 2.6.1.16). Catalysed by glutamine---fructose-6-phosphate transaminase (isomerizing): PputUW4_00968, glmS (PputUW4_05423).
2. D-Glucosamine 6-phosphate => alpha-D-Glucosamine 1-phosphate. alpha-D-Glucosamine 1-phosphate <=> D-Glucosamine 6-phosphate (R02060, EC 5.4.2.10). Catalysed by phosphoglucosamine mutase: glmM (PputUW4_00701).
3. alpha-D-Glucosamine 1-phosphate => N-Acetyl-alpha-D-glucosamine 1-phosphate. Acetyl-CoA + alpha-D-Glucosamine 1-phosphate <=> CoA + N-Acetyl-alpha-D-glucosamine 1-phosphate (R05332, EC 2.3.1.157). Catalysed by bifunctional UDP-N-acetylglucosamine pyrophosphorylase / glucosamine-1-phosphate N-acetyltransferase: glmU (PputUW4_05425).
4. N-Acetyl-alpha-D-glucosamine 1-phosphate => UDP-N-acetyl-alpha-D-glucosamine. UTP + N-Acetyl-alpha-D-glucosamine 1-phosphate <=> Diphosphate + UDP-N-acetyl-alpha-D-glucosamine (R00416, EC 2.7.7.23). Catalysed by bifunctional UDP-N-acetylglucosamine pyrophosphorylase / glucosamine-1-phosphate N-acetyltransferase: glmU.
5. UDP-N-acetyl-alpha-D-glucosamine => UDP-N-acetyl-3-(1-carboxyvinyl)-D-glucosamine. Phosphoenolpyruvate + UDP-N-acetyl-alpha-D-glucosamine <=> UDP-N-acetyl-3-(1-carboxyvinyl)-D-glucosamine + Orthophosphate (R00660, EC 2.5.1.7). Catalysed by UDP-N-acetylglucosamine 1-carboxyvinyltransferase: murA (PputUW4_00789).
6. UDP-N-acetyl-3-(1-carboxyvinyl)-D-glucosamine => UDP-N-acetylmuramate. UDP-N-acetylmuramate + NAD+ <=> UDP-N-acetyl-3-(1-carboxyvinyl)-D-glucosamine + NADH + H+ (R03191, EC 1.3.1.98). Catalysed by UDP-N-acetylmuramate dehydrogenase: murB (PputUW4_04047). Alternatively: UDP-N-acetylmuramate + NADP+ <=> UDP-N-acetyl-3-(1-carboxyvinyl)-D-glucosamine + NADPH + H+ (R03192, EC 1.3.1.98). Catalysed by UDP-N-acetylmuramate dehydrogenase: murB.

## Reaction sequence 2
1. D-Fructose 6-phosphate <=> D-Mannose 6-phosphate. D-Mannose 6-phosphate <=> D-Fructose 6-phosphate (R00772, EC 5.3.1.8). Catalysed by mannose-1-phosphate guanylyltransferase / mannose-6-phosphate isomerase: PputUW4_01528, algA (PputUW4_04482).
2. D-Mannose 6-phosphate <=> D-Mannose 1-phosphate (R01818, EC 5.4.2.8). Catalysed by phosphomannomutase / phosphoglucomutase: algC (PputUW4_05326).
3. D-Mannose 1-phosphate => GDP-mannose. GTP + D-Mannose 1-phosphate <=> Diphosphate + GDP-mannose (R00885, EC 2.7.7.13). Catalysed by mannose-1-phosphate guanylyltransferase / mannose-6-phosphate isomerase: PputUW4_01528, algA.
4. GDP-mannose => GDP-4-dehydro-6-deoxy-D-mannose. GDP-mannose <=> GDP-4-dehydro-6-deoxy-D-mannose + H2O (R00888, EC 4.2.1.47). Catalysed by GDPmannose 4,6-dehydratase: gmd (PputUW4_01529).
5. GDP-4-dehydro-6-deoxy-D-mannose => GDP-4-amino-4,6-dideoxy-alpha-D-mannose. GDP-4-amino-4,6-dideoxy-alpha-D-mannose + 2-Oxoglutarate <=> GDP-4-dehydro-6-deoxy-D-mannose + L-Glutamate (R10460, EC 2.6.1.102). Catalysed by perosamine synthetase: PputUW4_03899.

## Reaction sequence 3
1. D-Ribulose 5-phosphate => D-Arabinose 5-phosphate. D-Arabinose 5-phosphate <=> D-Ribulose 5-phosphate (R01530, EC 5.3.1.13). Catalysed by arabinose-5-phosphate isomerase: kdsD (PputUW4_00782).
2. D-Arabinose 5-phosphate => 3-Deoxy-D-manno-octulosonate 8-phosphate. 3-Deoxy-D-manno-octulosonate 8-phosphate + Orthophosphate <=> Phosphoenolpyruvate + D-Arabinose 5-phosphate + H2O (R03254, EC 2.5.1.55). Catalysed by 2-dehydro-3-deoxyphosphooctonate aldolase (KDO 8-P synthase): kdsA (PputUW4_01107).
3. 3-Deoxy-D-manno-octulosonate 8-phosphate => 3-Deoxy-D-manno-octulosonate. 3-Deoxy-D-manno-octulosonate 8-phosphate + H2O <=> 3-Deoxy-D-manno-octulosonate + Orthophosphate (R03350, EC 3.1.3.45). Catalysed by 3-deoxy-D-manno-octulosonate 8-phosphate phosphatase (KDO 8-P phosphatase): kdsC (PputUW4_00781).
4. 3-Deoxy-D-manno-octulosonate => CMP-3-deoxy-D-manno-octulosonate. CTP + 3-Deoxy-D-manno-octulosonate <=> Diphosphate + CMP-3-deoxy-D-manno-octulosonate (R03351, EC 2.7.7.38). Catalysed by 3-deoxy-manno-octulosonate cytidylyltransferase (CMP-KDO synthetase): kdsB (PputUW4_04049).

## Reaction sequence 4
1. D-Glucose 1-phosphate => dTDP-glucose. dTTP + D-Glucose 1-phosphate <=> Diphosphate + dTDP-glucose (R02328, EC 2.7.7.24). Catalysed by glucose-1-phosphate thymidylyltransferase: rfbA1 (PputUW4_01388), rfbA2 (PputUW4_03548).
2. dTDP-glucose => dTDP-4-oxo-6-deoxy-D-glucose. dTDP-glucose <=> dTDP-4-oxo-6-deoxy-D-glucose + H2O (R06513, EC 4.2.1.46). Catalysed by dTDP-glucose 4,6-dehydratase: rfbB1 (PputUW4_01389), rfbB2 (PputUW4_03547).
3. dTDP-4-oxo-6-deoxy-D-glucose <=> dTDP-4-dehydro-beta-L-rhamnose (R06514, EC 5.1.3.13). Catalysed by dTDP-4-dehydrorhamnose 3,5-epimerase: rfbC1 (PputUW4_00233), rfbC2 (PputUW4_03549), PputUW4_03901.
4. dTDP-4-dehydro-beta-L-rhamnose => dTDP-L-rhamnose. dTDP-L-rhamnose + NADP+ <=> dTDP-4-dehydro-beta-L-rhamnose + NADPH + H+ (R02777, EC 1.1.1.133). Catalysed by dTDP-4-dehydrorhamnose reductase: rfbD1 (PputUW4_01375), rfbD2 (PputUW4_01387), rfbD3 (PputUW4_03550), rfbD4 (PputUW4_04842).

## Reaction sequence 5
1. 1,6-Anhydro-N-acetyl-beta-muramate => N-Acetylmuramic acid 6-phosphate. ATP + 1,6-Anhydro-N-acetyl-beta-muramate + H2O <=> ADP + N-Acetylmuramic acid 6-phosphate (R12755, EC 2.7.1.170). Catalysed by anhydro-N-acetylmuramic acid kinase: anmK (PputUW4_04903).
2. N-Acetylmuramic acid 6-phosphate => N-Acetylmuramate. N-Acetylmuramic acid 6-phosphate + H2O <=> N-Acetylmuramate + Orthophosphate (R11785, EC 3.1.3.105). Catalysed by N-acetyl-D-muramate 6-phosphate phosphatase: gph1 (PputUW4_01354).
3. N-Acetylmuramate => N-Acetylmuramic acid alpha-1-phosphate. N-Acetylmuramate + ATP <=> N-Acetylmuramic acid alpha-1-phosphate + ADP (R11024, EC 2.7.1.221). Catalysed by N-acetylmuramate 1-kinase: PputUW4_03143, PputUW4_04934.
4. N-Acetylmuramic acid alpha-1-phosphate => UDP-N-acetylmuramate. N-Acetylmuramic acid alpha-1-phosphate + UTP <=> UDP-N-acetylmuramate + Diphosphate (R11025, EC 2.7.7.99). Catalysed by N-acetyl-alpha-D-muramate 1-phosphate uridylyltransferase: PputUW4_04933.

## Reaction sequence 6
1. alpha-D-Glucose => alpha-D-Glucose 6-phosphate. ATP + alpha-D-Glucose <=> ADP + alpha-D-Glucose 6-phosphate (R01786, EC 2.7.1.2). Catalysed by glucokinase: glk (PputUW4_04261).
2. alpha-D-Glucose 6-phosphate => D-Glucose 1-phosphate. D-Glucose 1-phosphate <=> alpha-D-Glucose 6-phosphate (R00959, EC 5.4.2.2). Catalysed by phosphoglucomutase: pgm (PputUW4_02541); phosphomannomutase / phosphoglucomutase: algC.
3. D-Glucose 1-phosphate => UDP-glucose. UTP + D-Glucose 1-phosphate <=> Diphosphate + UDP-glucose (R00289, EC 2.7.7.9). Catalysed by UTP--glucose-1-phosphate uridylyltransferase: galU (PputUW4_02411).

## Reaction sequence 7
1. UDP-N-acetyl-alpha-D-glucosamine => UDP-2-acetamido-4-dehydro-2,6-dideoxyglucose. UDP-N-acetyl-alpha-D-glucosamine <=> UDP-2-acetamido-4-dehydro-2,6-dideoxyglucose + H2O (R10266, EC 4.2.1.135). Catalysed by UDP-N-acetylglucosamine 4,6-dehydratase: capD2 (PputUW4_01380).
2. UDP-2-acetamido-4-dehydro-2,6-dideoxyglucose => UDP-2-acetamido-2,6-dideoxy-alpha-D-glucose. UDP-2-acetamido-4-dehydro-2,6-dideoxyglucose + NADPH + H+ <=> UDP-2-acetamido-2,6-dideoxy-alpha-D-glucose + NADP+ (R12556, EC 1.1.1.426). Catalysed by UDP-N-acetyl-alpha-D-quinovosamine dehydrogenase: galE1 (PputUW4_01378). Alternatively: UDP-2-acetamido-4-dehydro-2,6-dideoxyglucose + NADH + H+ <=> UDP-2-acetamido-2,6-dideoxy-alpha-D-glucose + NAD+ (R12760, EC 1.1.1.426). Catalysed by UDP-N-acetyl-alpha-D-quinovosamine dehydrogenase: galE1.

## Reaction sequence 8
1. GDP-mannose => GDP-4-dehydro-6-deoxy-D-mannose. Reaction R00888 (gmd), as in step 4 of reaction sequence 2.
2. GDP-4-dehydro-6-deoxy-D-mannose => GDP-6-deoxy-D-mannose. GDP-6-deoxy-D-mannose + NAD+ <=> GDP-4-dehydro-6-deoxy-D-mannose + NADH + H+ (R03397, EC 1.1.1.281). Catalysed by GDP-4-dehydro-6-deoxy-D-mannose reductase: PputUW4_01530. Alternatively: GDP-6-deoxy-D-mannose + NADP+ <=> GDP-4-dehydro-6-deoxy-D-mannose + NADPH + H+ (R03399, EC 1.1.1.281). Catalysed by GDP-4-dehydro-6-deoxy-D-mannose reductase: PputUW4_01530.

## Reaction sequence 9
1. UDP-glucose => UDP-glucuronate. UDP-glucose + H2O + 2 NAD+ <=> UDP-glucuronate + 2 NADH + 2 H+ (R00286, EC 1.1.1.22). Catalysed by UDPglucose 6-dehydrogenase: ugd (PputUW4_01987), udg (PputUW4_02777).
2. UDP-glucuronate <=> UDP-D-galacturonate (R01385, EC 5.1.3.6). Catalysed by UDP-glucuronate 4-epimerase: PputUW4_01986, PputUW4_03050.

## Reaction sequence 10 (genes listed for only part of it)
1. Sedoheptulose 7-phosphate <=> D-glycero-beta-D-manno-Heptose 7-phosphate (R05645, EC 5.3.1.28). Catalysed by D-sedoheptulose 7-phosphate isomerase: gmhA (PputUW4_04518).
2. D-glycero-beta-D-manno-Heptose 7-phosphate => D-glycero-beta-D-manno-Heptose 1,7-bisphosphate. ATP + D-glycero-beta-D-manno-Heptose 7-phosphate <=> ADP + D-glycero-beta-D-manno-Heptose 1,7-bisphosphate (R05646, EC 2.7.1.167). Catalysed by D-beta-D-heptose 7-phosphate kinase / D-beta-D-heptose 1-phosphate adenosyltransferase: rfaE (PputUW4_00413).
3. D-glycero-beta-D-manno-Heptose 1,7-bisphosphate => D-glycero-beta-D-manno-Heptose 1-phosphate. D-glycero-beta-D-manno-Heptose 1,7-bisphosphate + H2O <=> D-glycero-beta-D-manno-Heptose 1-phosphate + Orthophosphate (R05647, EC 3.1.3.82). Catalysed by D-glycero-D-manno-heptose 1,7-bisphosphate phosphatase: gmhB (PputUW4_00006).
4. D-glycero-beta-D-manno-Heptose 1-phosphate => ADP-D-glycero-beta-D-manno-heptose. ATP + D-glycero-beta-D-manno-Heptose 1-phosphate <=> Diphosphate + ADP-D-glycero-beta-D-manno-heptose (R05644, EC 2.7.7.70). Catalysed by D-beta-D-heptose 7-phosphate kinase / D-beta-D-heptose 1-phosphate adenosyltransferase: rfaE.
5. ADP-D-glycero-beta-D-manno-heptose => ADP-L-glycero-beta-D-manno-heptose. Reaction R05176. No gene is listed for this step.

## Reaction sequence 11 (genes listed for only part of it)
1. D-Glucose 1-phosphate => CDP-glucose. CTP + D-Glucose 1-phosphate <=> Diphosphate + CDP-glucose (R00956, EC 2.7.7.33). Catalysed by glucose-1-phosphate cytidylyltransferase: rfbF (PputUW4_03903).
2. CDP-glucose => CDP-4-dehydro-6-deoxy-D-glucose. CDP-glucose <=> CDP-4-dehydro-6-deoxy-D-glucose + H2O (R02426, EC 4.2.1.45). Catalysed by CDP-glucose 4,6-dehydratase: rfbG (PputUW4_03902).
3. CDP-4-dehydro-6-deoxy-D-glucose => CDP-4-dehydro-3,6-dideoxy-D-glucose. CDP-4-dehydro-3,6-dideoxy-D-glucose + NAD+ + H2O <=> CDP-4-dehydro-6-deoxy-D-glucose + NADH + H+ (R03391, EC 1.17.1.1). Catalysed by CDP-4-dehydro-6-deoxyglucose reductase, E3: PputUW4_05247. Alternatively: CDP-4-dehydro-3,6-dideoxy-D-glucose + NADP+ + H2O <=> CDP-4-dehydro-6-deoxy-D-glucose + NADPH + H+ (R03392, EC 1.17.1.1). Catalysed by CDP-4-dehydro-6-deoxyglucose reductase, E3: PputUW4_05247.
4. CDP-4-dehydro-3,6-dideoxy-D-glucose => CDP-abequose. Reaction R08711. No gene is listed for this step.

## Reaction sequence 12 (genes listed for only part of it)
1. UDP-N-acetyl-alpha-D-glucosamine => UDP-2-acetamido-2,6-dideoxy-beta-L-arabino-hexos-4-ulose. UDP-N-acetyl-alpha-D-glucosamine <=> UDP-2-acetamido-2,6-dideoxy-beta-L-arabino-hexos-4-ulose + H2O (R09697, EC 4.2.1.115). Catalysed by UDP-N-acetylglucosamine 4,6-dehydratase: capD1 (PputUW4_01376).
2. UDP-2-acetamido-2,6-dideoxy-beta-L-arabino-hexos-4-ulose => UDP-4-amino-4,6-dideoxy-N-acetyl-beta-L-altrosamine. Reaction R09825. No gene is listed for this step.
3. UDP-4-amino-4,6-dideoxy-N-acetyl-beta-L-altrosamine => UDP-2,4-bis(acetamido)-2,4,6-trideoxy-beta-L-altropyranose. Reaction R09842. No gene is listed for this step.
4. UDP-2,4-bis(acetamido)-2,4,6-trideoxy-beta-L-altropyranose => 2,4-Bis(acetamido)-2,4,6-trideoxy-beta-L-altropyranose. UDP-2,4-bis(acetamido)-2,4,6-trideoxy-beta-L-altropyranose + H2O <=> 2,4-Bis(acetamido)-2,4,6-trideoxy-beta-L-altropyranose + UDP (R09834, EC 3.6.1.57). Catalysed by UDP-2,4-diacetamido-2,4,6-trideoxy-beta-L-altropyranose hydrolase: PputUW4_03892.
5. 2,4-Bis(acetamido)-2,4,6-trideoxy-beta-L-altropyranose => Pseudaminic acid. Reaction R09841. No gene is listed for this step.
6. Pseudaminic acid => CMP-pseudaminic acid. Pseudaminic acid + CTP <=> CMP-pseudaminic acid + Diphosphate (R09843, EC 2.7.7.81). Catalysed by pseudaminic acid cytidylyltransferase: pseF (PputUW4_03893).

## Reaction sequence 13 (genes listed for only part of it)
1. Sedoheptulose 7-phosphate <=> D-glycero-alpha-D-manno-Heptose 7-phosphate (R09769, EC 5.3.1.28). Catalysed by D-sedoheptulose 7-phosphate isomerase: gmhA.
2. D-glycero-alpha-D-manno-Heptose 7-phosphate => D-glycero-alpha-D-manno-Heptose 1,7-bisphosphate. Reaction R09770. No gene is listed for this step.
3. D-glycero-alpha-D-manno-Heptose 1,7-bisphosphate => D-glycero-alpha-D-manno-Heptose 1-phosphate. D-glycero-alpha-D-manno-Heptose 1,7-bisphosphate + H2O <=> D-glycero-alpha-D-manno-Heptose 1-phosphate + Orthophosphate (R09771, EC 3.1.3.83). Catalysed by D-glycero-D-manno-heptose 1,7-bisphosphate phosphatase: gmhB.
4. D-glycero-alpha-D-manno-Heptose 1-phosphate => GDP-D-glycero-alpha-D-manno-heptose. Reaction R09772. No gene is listed for this step.

## Further reactions
UDP-2-acetamido-2,6-dideoxy-beta-L-talose <=> UDP-N-acetyl-beta-L-fucosamine (R10676, EC 5.1.3.28). Catalysed by UDP-N-acetyl-L-fucosamine synthase: wecB (PputUW4_01377).
dTDP-4-oxo-6-deoxy-D-glucose => dTDP-4-amino-4,6-dideoxy-D-galactose. dTDP-4-amino-4,6-dideoxy-D-galactose + 2-Oxoglutarate <=> dTDP-4-oxo-6-deoxy-D-glucose + L-Glutamate (R04438, EC 2.6.1.59). Catalysed by dTDP-4-amino-4,6-dideoxygalactose transaminase: rffA (PputUW4_01369).
UDP-N-acetyl-alpha-D-glucosamine <=> UDP-N-acetyl-D-mannosamine (R00420, EC 5.1.3.14). Catalysed by UDP-N-acetylglucosamine 2-epimerase (non-hydrolysing): wecB.
UDP-glucose <=> UDP-alpha-D-galactose (R00291, EC 5.1.3.2). Catalysed by UDP-glucose 4-epimerase: galE2 (PputUW4_04841).
GDP-mannose => GDP-D-mannuronate. GDP-mannose + H2O + 2 NAD+ <=> GDP-D-mannuronate + 2 NADH + 2 H+ (R00880, EC 1.1.1.132). Catalysed by GDP-mannose 6-dehydrogenase: algD (PputUW4_04471).
alpha-D-Glucose 6-phosphate <=> D-Fructose 6-phosphate (R13199, EC 5.3.1.9). Catalysed by glucose-6-phosphate isomerase: pgi (PputUW4_04634).
N-Acetyl-D-glucosamine => N-Acetyl-alpha-D-glucosamine 1-phosphate. N-Acetyl-D-glucosamine + ATP <=> N-Acetyl-alpha-D-glucosamine 1-phosphate + ADP (R08968, EC 2.7.1.162, 2.7.1.-). Catalysed by N-acetylmuramate 1-kinase: PputUW4_03143, PputUW4_04934.
D-Fructose => D-Fructose 6-phosphate. ATP + D-Fructose <=> ADP + D-Fructose 6-phosphate (R00760, EC 2.7.1.4). Catalysed by fructokinase: PputUW4_02513, PputUW4_03365.

This pathway is Biosynthesis of nucleotide sugars - Pseudomonas sp. UW4.
KEGG pathway ppuu01250
Class: Pathway map

## Modules complete in this genome
CMP-KDO biosynthesis, ribulose-5P => CMP-KDO (M00063)
UDP-Glc biosynthesis, Glc => UDP-Glc (M00549)
dTDP-L-Rha biosynthesis, Glc-1P => dTDP-L-Rha (M00793)
UDP-GlcNAc biosynthesis, prokaryotes, Fru-6P => UDP-GlcNAc (M00909)
UDP-MurNAc biosynthesis, Fru-6P => UDP-MurNAc (M00995)
UDP-GlcA/GalA biosynthesis, UDP-Glc => UDP-GlcA => UDP-GalA (M00999)
GDP-D-Rha4N biosynthesis, Fru-6P => GDP-D-Rha4N (M01006)
UDP-QuiNAc biosynthesis, UDP-GlcNAc => UDP-QuiNAc (M01009)
UDP-MurNAc biosynthesis, anhMurNAc => UDP-MurNAc (M00996)
GDP-Man biosynthesis, Fru-6P => GDP-Man (M01000)
GDP-D-Rha biosynthesis, GDP-Man => GDP-D-Rha (M01018)
